One subsystem of BC (cumbof/muODE), a genome-scale metabolic model of an organism or community that the file does not name: 7 reactions and 5 genes.

1. L-Cysteine hydrogen-sulfide-lyase (deaminating; pyruvate-forming), EC 4.4.1.1, 4.4.1.28
   H2O + L-Cysteine → Pyruvate + H+ + NH3 + H2S  (cytosol)
   Genes: CP022412_2_1285 or CP022412_2_1404 or CP022412_2_3005 or CP022412_2_3471 or CP022412_2_3586
   KEGG R00782; MetaNetX MNXR96994

2. L-Cystine L-Cysteine-lyase (deaminating), EC 4.4.1.1, 4.4.1.28
   H2O + L-Cystine ⇌ Pyruvate + NH3 + Thiocysteine  (cytosol)
   Genes: CP022412_2_1285 or CP022412_2_1404 or CP022412_2_3005 or CP022412_2_3471 or CP022412_2_3586
   KEGG R02408; MetaNetX MNXR96943

3. Cystathionine L-homocysteine-lyase (deaminating), EC 4.4.1.13
   H2O + Cystathionine → Pyruvate + NH3 + Homocysteine  (cytosol)
   Genes: CP022412_2_1285 or CP022412_2_1404 or CP022412_2_3005 or CP022412_2_3471

4. Selenocystathionine L-homocysteine-lyase (deaminating), EC 4.4.1.13
   H2O + Selenocystathionine → Pyruvate + NH3 + Selenohomocysteine  (cytosol)
   Genes: CP022412_2_1285 or CP022412_2_1404 or CP022412_2_3005 or CP022412_2_3471
   KEGG R04941; MetaNetX MNXR104316

5. S-Alkyl-L-cysteine alkylthiol-lyase (deaminating), EC 4.4.1.13
   H+ + H2O + S-Alkyl-L-cysteine → Pyruvate + NH3 + Alkyl thiol  (cytosol)
   Genes: CP022412_2_1285 or CP022412_2_1404 or CP022412_2_3005 or CP022412_2_3471
   KEGG R02953; MetaNetX MNXR107849

6. RS-CH2-CH(NH3+)COO- thiol-lyase (deaminating), EC 4.4.1.13
   H+ + H2O + S-Aryl-L-cysteine → Pyruvate + NH3 + RSH  (cytosol)
   Genes: CP022412_2_1285 or CP022412_2_1404 or CP022412_2_3005 or CP022412_2_3471
   KEGG R03528; MetaNetX MNXR108231

7. L-cystathionine L-homocysteine-lyase (deaminating; pyruvate-forming), EC 4.4.1.13
   H2O + (2R)-2-azaniumyl-4-{[(2R)-2-azaniumyl-2-carboxylatoethyl]sulfanyl}butanoate → Pyruvate + NH3 + Homocysteine  (cytosol)
   Genes: CP022412_2_1285 or CP022412_2_1404 or CP022412_2_3005 or CP022412_2_3471

Genes: CP022412_2_1285, CP022412_2_1404, CP022412_2_3005, CP022412_2_3471, CP022412_2_3586

Subsystem: S-(6-hydroxy-4-methylhexan-4-yl)-L-cysteinylglycine degradation